Cardiolipin Biosynthesis CL(i-14:0/16:0/17:0/i-19:0) (PW321281)

Organism: Mus musculus
Category: Metabolic
Propagated by homology from PW237419

Summary
Cardiolipin (CL) is an important component of the inner mitochondrial membrane where it constitutes about 20% of the total lipid composition. It is essential for the optimal function of numerous enzymes that are involved in mitochondrial energy metabolism (Wikipedia). Cardiolipin biosynthesis occurs mainly in the mitochondria, but there also exists an alternative synthesis route for CDP-diacylglycerol that takes place in the endoplasmic reticulum. This second route may supplement this pathway. All membrane-localized enzymes are coloured dark green in the image. First, dihydroxyacetone phosphate (or glycerone phosphate) from glycolysis is used by the cytosolic enzyme glycerol-3-phosphate dehydrogenase [NAD(+)] to synthesize sn-glycerol 3-phosphate. Second, the mitochondrial outer membrane enzyme glycerol-3-phosphate acyltransferase esterifies an acyl-group to the sn-1 position of sn-glycerol 3-phosphate to form 1-acyl-sn-glycerol 3-phosphate (lysophosphatidic acid or LPA). Third, the enzyme 1-acyl-sn-glycerol-3-phosphate acyltransferase converts LPA into phosphatidic acid (PA or 1,2-diacyl-sn-glycerol 3-phosphate) by esterifying an acyl-group to the sn-2 position of the glycerol backbone. PA is then transferred to the inner mitochondrial membrane to continue cardiolipin synthesis. Fourth, magnesium-dependent phosphatidate cytidylyltransferase catalyzes the conversion of PA into CDP-diacylglycerol. Fifth, CDP-diacylglycerol--glycerol-3-phosphate 3-phosphatidyltransferase synthesizes phosphatidylglycerophosphate (PGP). Sixth, phosphatidylglycerophosphatase and protein-tyrosine phosphatase dephosphorylates PGP to form phosphatidylglycerol (PG). Last, cardiolipin synthase catalyzes the synthesis of cardiolipin by transferring a phosphatidyl group from a second CDP-diacylglycerol to PG. It requires a divalent metal cation cofactor.

Reactions among these elements
1. Dihydroxyacetone phosphate + NADH => Glycerol 3-phosphate + NAD; catalyst: Glycerol-3-phosphate dehydrogenase [NAD(+)], cytoplasmic (Gpd1)
2. Isotetradecanoyl-CoA + Glycerol 3-phosphate => Coenzyme A + LysoPA(i-14:0/0:0); catalyst: Glycerol-3-phosphate acyltransferase

Proteins
Glycerol-3-phosphate dehydrogenase [NAD(+)], cytoplasmic (Gpd1, P13707); Glycerol-3-phosphate dehydrogenase [NAD(+)], cytoplasmic (Gpd1, Q5DTS5); 1-Acyl-sn-glycerol-3-phosphate acyltransferase epsilon (Agpat5, Q9D1E8); 1-acyl-sn-glycerol-3-phosphate acyltransferase epsilon (Agpat5, Q8CGN6); Phosphatidate cytidylyltransferase 2 (Cds2, Q99L43); Phosphatidate cytidylyltransferase 2 (Cds2, Q6NSU1); CDP-diacylglycerol--glycerol-3-phosphate 3-phosphatidyltransferase, mitochondrial (Pgs1, Q8BHF7); CDP-diacylglycerol--glycerol-3-phosphate 3-phosphatidyltransferase, mitochondrial (Pgs1, Q8R4R7); Phosphatidylglycerophosphatase and protein-tyrosine phosphatase 1 (Ptpmt1, Q66GT5); Phosphatidylglycerophosphatase and protein-tyrosine phosphatase 1 (Ptpmt1, Q9D622); Glycerol-3-phosphate acyltransferase; Cardiolipin synthase

Genes in the diagram
Gpam, Crls1

Metabolites
Coenzyme A; Cytidine monophosphate; Cytidine triphosphate; Dihydroxyacetone phosphate; Glycerol 3-phosphate; Hydrogen Ion; Isotetradecanoyl-CoA; LysoPA(i-14:0/0:0); NAD; NADH; PG(16:0/16:0); Phosphate; Pyrophosphate; Water